Alanine, aspartate and glutamate metabolism in Gardnerella vaginalis
Subsystem of 2702.176 (emmamglass/bacterialvaginosis_interactions), a genome-scale metabolic model of Gardnerella vaginalis. It holds 9 reactions and 13 genes.
The model file names no subsystems; reactions are grouped by the subsystem or pathway that their identifiers have in BiGG, VMH, KEGG or MetaCyc, so a group may be only a fragment of its pathway.
Gene identifiers with a prefix, such as gvg:HMPREF0421_20588, appear to be sequence matches in KEGG and can belong to other species.

1. ARGSS, EC 6.3.4.5
   Citrulline + ATP + L-Aspartate => PPi + AMP + 2 H+ + L-Argininosuccinate  (cytosol)
   Genes: gvg:HMPREF0421_20588

2. 2-(Nomega-L-arginino)succinate arginine-lyase (fumarate-forming), EC 4.3.2.1
   L-Argininosuccinate <=> L-Arginine + Fumarate  (cytosol)
   Genes: gvh:HMPREF9231_0962

3. GLUN, EC 3.5.1.2, 3.5.1.38, 6.3.5.4
   H2O + L-Glutamine => NH3 + L-Glutamate  (cytosol)
   Genes: gvg:HMPREF0421_20757 or haxi:HAALTHF_04080n or gvh:HMPREF9231_0806

4. ALT, EC 2.6.1.2
   2-Oxoglutarate + L-Alanine <=> Pyruvate + L-Glutamate  (cytosol)
   Genes: gvg:HMPREF0421_20798 or gvh:HMPREF9231_0108

5. Glucosamine--Fructose-6-Phosphate Aminotransferase (Isomerizing), EC 2.6.1.16
   L-Glutamine + D-fructose-6-phosphate <=> L-Glutamate + D-Glucosamine phosphate  (cytosol)
   Genes: gvg:HMPREF0421_20924

6. GOGAT, EC 1.4.1.13
   NADP + 2 L-Glutamate <=> NADPH + 2-Oxoglutarate + L-Glutamine + H+  (cytosol)
   Genes: pho:PH0876 or dps:DP0632

7. Glutamate Dehydrogenase 2, EC 1.4.1.3, 1.4.1.4
   H2O + NADP + L-Glutamate <=> NADPH + NH3 + 2-Oxoglutarate + H+  (cytosol)
   Genes: pho:PH0876 or dps:DP0632

8. 2-oxoglutarate-glutamate aminotransferase, EC 2.6.1.1
   2-Oxoglutarate + L-Aspartate <=> Oxaloacetate + L-Glutamate  (cytosol)
   Genes: gvh:HMPREF9231_1230

9. Glutamate-Ammonia Ligase, EC 6.3.1.2
   ATP + NH3 + L-Glutamate => ADP + Phosphate + L-Glutamine + H+  (cytosol)
   Genes: gvg:HMPREF0421_20432 or gvg:HMPREF0421_20521

Genes: gvh:HMPREF9231_0962, gvg:HMPREF0421_20757, haxi:HAALTHF_04080n, gvh:HMPREF9231_0806, gvg:HMPREF0421_20798, gvh:HMPREF9231_0108, gvg:HMPREF0421_20924, pho:PH0876, dps:DP0632, gvh:HMPREF9231_1230, gvg:HMPREF0421_20432, gvg:HMPREF0421_20521, gvg:HMPREF0421_20588